KBase model GCF_000504125.1: Streptomycin biosynthesis
Organism: Enterococcus mundtii QU 25
6 reactions and 7 genes.
The model file names no subsystems; reactions are grouped by the subsystem or pathway that their identifiers have in BiGG, VMH, KEGG or MetaCyc, so a group may be only a fragment of its pathway.

- Glucose-1-phosphate + TTP ⇌ PPi + dTDPglucose in the cytosol. dTTP:alpha-D-glucose-1-phosphate thymidylyltransferase (EC 2.7.7.24), encoded by EMQU_RS04360. KEGG R02328.
- dTDPglucose → H2O + dTDP-4-oxo-6-deoxy-D-glucose in the cytosol. dTDPglucose 4,6-hydro-lyase (EC 4.2.1.46), encoded by EMQU_RS04430 and EMQU_RS04370. KEGG R06513.
- dTDP-4-oxo-6-deoxy-D-glucose ⇌ dTDP-4-oxo-L-rhamnose in the cytosol. dTDP-4-dehydro-6-deoxy-D-glucose 3,5-epimerase (EC 5.1.3.13), encoded by EMQU_RS04365. KEGG R06514.
- NADP + dTDP-rhamnose ⇌ NADPH + H+ + dTDP-4-oxo-L-rhamnose in the cytosol. dTDP-6-deoxy-L-mannose:NADP+ 4-oxidoreductase (EC 1.1.1.133), encoded by EMQU_RS04375. KEGG R02777.
- H2O + Inositol 3-phosphate → Phosphate + L-Inositol in the cytosol. 1D-myo-Inositol 3-phosphate phosphohydrolase (EC 3.1.3.25), encoded by EMQU_RS05870. KEGG R01187.
- ATP + D-Glucose ⇌ ADP + H+ + D-glucose-6-phosphate in the cytosol. ATP:D-glucose 6-phosphotransferase (EC 2.7.1.1, 2.7.1.2), encoded by EMQU_RS08455. KEGG R00299.